A KEGG organism pathway
Organism: Paludihabitans sp. MB14-C6 (Prokaryotes > Bacteria > Clostridia > Paludihabitans)
Derived from the reference map by orthology, which does not show that the pathway is active here.

[Reactions]
  Acetaldehyde => Acetyl-CoA. Acetaldehyde + CoA + NAD+ <=> Acetyl-CoA + NADH + H+ (R00228, EC 1.2.1.10). Catalysed by acetaldehyde dehydrogenase / alcohol dehydrogenase: adhE (RBG61_01355).
  1-Hydroxymethylnaphthalene => 1-Naphthaldehyde. 1-Hydroxymethylnaphthalene + NAD+ <=> 1-Naphthaldehyde + NADH + H+ (R06917, EC 1.1.1.1). Catalysed by acetaldehyde dehydrogenase / alcohol dehydrogenase: adhE.
  (2-Naphthyl)methanol => 2-Naphthaldehyde. (2-Naphthyl)methanol + NAD+ <=> 2-Naphthaldehyde + NADH + H+ (R06927, EC 1.1.1.1). Catalysed by acetaldehyde dehydrogenase / alcohol dehydrogenase: adhE.

The pathway described above: Degradation of aromatic compounds - Paludihabitans sp. MB14-C6
KEGG pathway palm01220
Class: Pathway map
